Nicotinate and nicotinamide metabolism - Buchnera aphidicola APS (Acyrthosiphon pisum)
KEGG pathway buc00760
Organism: Buchnera aphidicola APS (Acyrthosiphon pisum) (Prokaryotes > Bacteria > Enterobacteria > Buchnera)
The steps and any description are KEGG's general ones. This genome's genes are matched to them by orthology.
Class: Metabolism > Metabolism of cofactors and vitamins

## Reactions
Nicotinate D-ribonucleotide <=> Deamino-NAD+. ATP + Nicotinate D-ribonucleotide <=> Diphosphate + Deamino-NAD+ (R03005, EC 2.7.7.18). Catalysed by nicotinate-nucleotide adenylyltransferase: ybeN (BU446).
Deamino-NAD+ => NAD+. ATP + Deamino-NAD+ + Ammonia <=> AMP + Diphosphate + NAD+ (R00189, EC 6.3.1.5). Catalysed by NAD+ synthase: nadE (BU174).
Nicotinate D-ribonucleotide <=> Nicotinate. Nicotinate D-ribonucleotide + Diphosphate + ADP + Orthophosphate <=> Nicotinate + 5-Phospho-alpha-D-ribose 1-diphosphate + ATP + H2O + H+ (R01724, EC 6.3.4.21). Catalysed by nicotinate phosphoribosyltransferase: pncB (BU361).
Nicotinate D-ribonucleoside <=> Nicotinate. Nicotinate D-ribonucleoside + Orthophosphate <=> Nicotinate + alpha-D-Ribose 1-phosphate + H+ (R02295, EC 2.4.2.1). Catalysed by purine-nucleoside phosphorylase: deoD (BU541).
Nicotinamide D-ribonucleotide <=> NAD+. ATP + Nicotinamide D-ribonucleotide <=> Diphosphate + NAD+ (R00137, EC 2.7.7.18). Catalysed by nicotinate-nucleotide adenylyltransferase: ybeN.
NAD+ => NADP+. ATP + NAD+ <=> ADP + NADP+ (R00104, EC 2.7.1.23). Catalysed by NAD+ kinase: yfjB (BU185).
Nicotinamide-beta-riboside <=> Nicotinamide. Nicotinamide-beta-riboside + Orthophosphate <=> Nicotinamide + alpha-D-Ribose 1-phosphate (R02294, EC 2.4.2.1). Catalysed by purine-nucleoside phosphorylase: deoD.
